iJL208 with inactive CHTNDAe (jclachance/iJL208): Alternate Carbon Metabolism
Organism: an organism or community that the file does not name
11 reactions and 13 genes.

1. Beta-fructofuranosidase, EC 3.2.1.26
   H2O + Sucrose 6-phosphate → D-Fructose + D-Glucose 6-phosphate  (cytosol)
   Genes: Mfl515 or Mfl526

2. hexokinase (D-fructose:ATP), EC 2.7.1.1, 2.7.1.4
   ATP + D-Fructose → ADP + D-Fructose 6-phosphate + H+  (cytosol)
   Genes: Mfl514

3. CHTDNAe
   Chitin monomer C8H13NO5 + 3 H2O → 3 Acetate + Chitosan C6H11NO4 + 3 H+  (extracellular space)
   Genes: Mfl558 Closed in the default model.

4. CHTONASEe
   Chitosan C6H11NO4 + 2 H2O ⇌ 3 D-Glucosamine  (extracellular space)
   Genes: Mfl347 or Mfl446

5. Putative dihydropteridine reductase, bounds at 0, EC 1.5.1.34
   6,7-Dihydropteridine + 3 H+ + Nicotinamide adenine dinucleotide phosphate - reduced → Nicotinamide adenine dinucleotide phosphate + 5,6,7,8-tetrahydropteridine  (cytosol)
   Genes: Mfl289 Closed in the default model.

6. Glucosamine-6-phosphate deaminase, EC 3.5.99.6
   D-Glucosamine 6-phosphate + H2O → D-Fructose 6-phosphate + Ammonium  (cytosol)
   Genes: Mfl031

7. Phosphopentomutase 2 (deoxyribose), EC 5.4.2.7
   2-Deoxy-D-ribose 1-phosphate ⇌ 2-Deoxy-D-ribose 5-phosphate  (cytosol)
   Genes: Mfl120

8. deoxyribose-phosphate aldolase, EC 4.1.2.4
   2-Deoxy-D-ribose 5-phosphate → Acetaldehyde + Glyceraldehyde 3-phosphate  (cytosol)
   Genes: Mfl121 or Mfl639

9. ribokinase, EC 2.7.1.15
   ATP + D-Ribose → ADP + H+ + alpha-D-Ribose 5-phosphate  (cytosol)
   Genes: rbsK

10. Phosphopentomutase, EC 5.4.2, 5.4.2.2, 5.4.2.7
   alpha-D-Ribose 5-phosphate ⇌ alpha-D-Ribose 1-phosphate  (cytosol)
   Genes: Mfl120

11. trehalose-6-phosphate hydrolase, EC 3.2.1.122, 3.2.1.93
   H2O + alpha,alpha'-Trehalose 6-phosphate → D-Glucose 6-phosphate + D-Glucose  (cytosol)
   Genes: Mfl499